BPE_RA7 (Devlin-Moyer/macaw): TCA cycle I (prokaryotic)
Organism: an organism or community that the file does not name
7 reactions and 10 genes.

1. succinyl-CoA synthetase;succinyl-CoA synthetase (ADP-forming);succinyl-CoA ligase;succinate-CoA ligase;Succinyl-CoA ligase, EC 6.2.1.5
   ATP + CoA + succinate <=> ADP + phosphate + succinyl-CoA  (system)
   Genes: BP2540 or BP2541

2. malate dehydrogenase;malate dehydrogenase (NAD);malate dehydrogenase (NAD-linked), EC 1.1.1.37
   (S)-malate + NAD+ <=> NADH + oxaloacetate + H+  (system)
   Genes: BP2365

3. citrate synthase;, EC 2.3.3.16, 2.3.3.1
   acetyl-CoA + oxaloacetate + H2O => citrate + CoA + H+  (system)
   Genes: BP2358

4. aconitase;citrate hydro-lyase (cis-aconitate-forming);aconitate hydratase;citrate dehydratase;Cytoplasmic aconitate hydratase
   citrate <=> cis-aconitate + H2O  (system)
   Genes: BP2014 or BP2021 or BP2369

5. aconitate hydratase;D-threo-isocitrate hydro-lyase (cis-aconitate-forming);aconitase
   cis-aconitate + H2O <=> D-threo-isocitrate  (system)
   Genes: BP2014 or BP2021

6. dihydrolipoamide dehydrogenase;2-ketoglutarate dehydrogenase;2-oxoglutarate dehydrogenase
   2-oxoglutarate + CoA + NAD+ => CO2 + NADH + succinyl-CoA  (system)
   Genes: BP1124 or BP1125

7. fumarase;fumarase B;fumarate hydratase;fumarase C;;fumarase A, EC 4.2.1.2
   (S)-malate <=> fumarate + H2O  (system)
   Genes: BP0248

Genes: BP2358, BP2540, BP2541, BP2365, BP1124, BP1125, BP2014, BP2021, BP0248, BP2369